Model Exported from COBRA Toolbox (emilpaulitz/PCM): MetaCyc:pyridoxal 5'-phosphate salvage II (plants)
Organism: an organism or community that the file does not name
8 reactions and 2 genes.

reaction | equation | compartment | EC | gene rule | PMID
R00174: ATP:pyridoxal 5'-phosphotransferase | Adenosine 5-triphosphate + H+, proton + Pyridoxal + 0.446876 prot_standard -> Adenosine 5-diphosphate + Pyridoxal phosphate | chloroplast | 2.7.1.35 | - | -
R00277: pyridoxamine-5'-phosphate:oxygen oxidoreductase (deaminating) | H2O, water + O2, oxygen + H+, proton + Pyridoxamine phosphate + 0.499798 prot_Q9LTX3 -> Pyridoxal phosphate + Hydrogen peroxide + Ammonia | chloroplast | 1.4.3.5 | At5g49970 | -
R00278: pyridoxine 5'-phosphate:oxygen oxidoreductase | O2, oxygen + Pyridoxine phosphate + 0.499798 prot_Q9LTX3 -> Pyridoxal phosphate + Hydrogen peroxide | chloroplast | 1.4.3.5 | At5g49970 | -
R01708: pyridoxine:NADP+ 4-oxidoreductase | Nicotinamide adenine dinucleotide phosphate + Pyridoxine + 3.7271 prot_Q56Y42 -> Nicotinamide adenine dinucleotide phosphate - reduced + H+, proton + Pyridoxal | chloroplast | 1.1.1.65 | At5g53580 | -
R01708_REV: pyridoxine:NADP+ 4-oxidoreductase (reversible) | Nicotinamide adenine dinucleotide phosphate - reduced + H+, proton + Pyridoxal + 0.756709 prot_Q56Y42 -> Nicotinamide adenine dinucleotide phosphate + Pyridoxine | chloroplast | 1.1.1.65 | At5g53580 | -
R01909: ATP:pyridoxine 5'-phosphotransferase | Adenosine 5-triphosphate + H+, proton + Pyridoxine + 0.446876 prot_standard -> Adenosine 5-diphosphate + Pyridoxine phosphate | chloroplast | 2.7.1.35 | - | -
R01911: pyridoxine-5'-phosphate phosphohydrolase | H2O, water + Pyridoxine phosphate + 0.446876 prot_standard -> Orthophosphate + 2 H+, proton + Pyridoxine | chloroplast | 3.1.3.74 | - | -
R02493: ATP:pyridoxal 5'-phosphotransferase | Adenosine 5-triphosphate + H+, proton + Pyridoxamine + 0.446876 prot_standard -> Adenosine 5-diphosphate + Pyridoxamine phosphate | chloroplast | 2.7.1.35 | - | -

Genes: At5g49970, At5g53580